Valine, leucine and isoleucine biosynthesis in an organism or community that the file does not name
Subsystem of Creole Potato Metabolic Model v1.3 - Criolla Colombia (oquinterol/GEMs-Phureja-Creole), a genome-scale metabolic model of an organism or community that the file does not name. It holds 8 reactions and 75 genes.
The model file names no subsystems; reactions are grouped by the subsystem or pathway that their identifiers have in BiGG, VMH, KEGG or MetaCyc, so a group may be only a fragment of its pathway.

1. 2-Oxo-4-methyl-3-carboxypentanoate decarboxylation
   CO2 + 4MOP <-> H+ + 2-isopropyl-3-oxosuccinate  (d0)

2. 3-Isopropylmalate:NAD+ oxidoreductase, EC 1.1.1.85
   NAD + 3-Isopropylmalate <-> NADH + H+ + 2-isopropyl-3-oxosuccinate  (d0)
   Genes: g69616.t1 or g70088.t1

3. 3-Isopropylmalate hydro-lyase, EC 4.2.1.33
   3-Isopropylmalate <-> H2O + 2-Isopropylmaleate  (d0)
   Genes: g158892.t1 or g159455.t1 or g34519.t1 or g98810.t1 or g99890.t1

4. 2-Isopropylmalate hydro-lyase, EC 4.2.1.33
   2-Isopropylmalate <-> H2O + 2-Isopropylmaleate  (d0)
   Genes: g158892.t1 or g159455.t1 or g34519.t1 or g98810.t1 or g99890.t1

5. (S)-2-acetolactate pyruvate-lyase (carboxylating), EC 2.2.1.6, 4.1.3.18
   CO2 + (2S)-2-hydroxy-2-methyl-3-oxobutanoate <-> 2 Pyruvate + H+  (d0)
   Genes: ABI3 [g102042.t1] or g102043.t1 or ALS1 [g117682.t1] or NTMC2T6.1 [g117685.t1] or ALS1 [g118996.t1] or NTMC2T6.1 [g118997.t1] or ABI3 [g156557.t1] or g175368.t1 or g176168.t1 or g201318.t1 or g201320.t1 or g201324.t1 or g201331.t1 or ALS1 [g35657.t1] or ALS1 [g36930.t1] or g66612.t1 or g68264.t1 or ALS1 [g98373.t1] or ALS1 [g99573.t1]

6. 2-aceto-2-hydroxy-butyrate synthase, EC 2.2.1.6
   Pyruvate + H+ + 2-Oxobutyrate <-> CO2 + 2-Aceto-2-hydroxybutanoate  (d0)
   Genes: ABI3 [g102042.t1] or g102043.t1 or ALS1 [g117682.t1] or NTMC2T6.1 [g117685.t1] or ALS1 [g118996.t1] or NTMC2T6.1 [g118997.t1] or ABI3 [g156557.t1] or g175368.t1 or g176168.t1 or g201318.t1 or g201320.t1 or g201324.t1 or g201331.t1 or ALS1 [g35657.t1] or ALS1 [g36930.t1] or g66612.t1 or g68264.t1 or ALS1 [g98373.t1] or ALS1 [g99573.t1]

7. (R)-2,3-Dihydroxy-3-methylpentanoate hydro-lyase, EC 4.2.1.9
   2,3-Dihydroxy-3-methylvalerate <-> H2O + 3MOP  (d0)
   Genes: g189710.t1 or g86528.t1

8. 2-ISOPROPYLMALATESYN-RXN.d, EC 2.3.3.13, 4.1.3.12
   H2O + Acetyl-CoA + 3-Methyl-2-oxobutanoate <-> CoA + H+ + 2-Isopropylmalate  (d0)
   Genes: g101327.t1 or g101349.t1 or g106834.t1 or g112563.t1 or g119999.t1 or g120001.t1 or g120877.t1 or g120879.t1 or g121560.t1 or g121583.t1 or g121590.t1 or g121602.t1 or g121606.t1 or g121608.t1 or g121622.t1 or g121623.t1 or g121627.t1 or g121641.t1 or g122554.t1 or g122584.t1 or g124578.t1 or g124582.t1 or g124584.t1 or g124598.t1 or g124599.t1 or g124603.t1 or g124617.t1 or g125462.t1 or g125482.t1 or g128131.t1 or g129203.t1 or g129206.t1 or g134132.t1 or g136141.t1 or g136840.t1 or g136913.t1 or g136916.t1 or g136928.t1 or g136932.t1 or g136933.t1 or g142176.t1 or g164660.t1 or g165889.t1 or g166627.t1 or g167625.t1 or g28036.t1 or g28629.t1 or g4379.t1 or g54307.t1 or g72122.t1 or g95023.t1 or g96148.t1 or g97948.t1 or g97953.t1